One subsystem of L_lactis_NZ9000 (DriesClose/Validation-PaRMMoSaHN), a genome-scale metabolic model of an organism or community that the file does not name: 18 reactions and 4 genes.

reaction | equation | compartment | EC | gene rule | PMID
acetyl-CoA:oxaloacetate C-acetyltransferase (thioester-hydrolysing) | H2O + Acetyl-CoA + Oxaloacetate → H+ + CoA + Citrate | cytosol | 2.3.3.3, 2.3.3.16, 2.3.3.1, 4.1.3.7 | KDHFCO_03375 | -
citrate hydroxymutase | Citrate ⇌ Isocitrate | cytosol | 4.2.1.3, 4.2.1.4 | KDHFCO_03380 | -
Isocitrate:NAD+ oxidoreductase (decarboxylating) | NAD + Isocitrate → CO2 + NADH + 2-Oxoglutarate | cytosol | 1.1.1.87, 1.1.1.286 | KDHFCO_03385 | -
isocitrate hydro-lyase (cis-aconitate-forming) | Isocitrate ⇌ H2O + cis-Aconitate | cytosol | 4.2.1.3, 4.2.1.4 | KDHFCO_03380 | -
citrate hydro-lyase (cis-aconitate-forming) | Citrate ⇌ H2O + cis-Aconitate | cytosol | 4.2.1.3, 4.2.1.4 | KDHFCO_03380 | -
isocitrate hydro-lyase (cis-aconitate-forming) | D-threo-Isocitric acid ⇌ H2O + cis-Aconitate | cytosol | 4.2.1.3, 4.2.1.4 | KDHFCO_03380 | -
isocitrate hydro-lyase (cis-aconitate-forming) | D-erythro-Isocitric acid ⇌ H2O + cis-Aconitate | cytosol | 4.2.1.3, 4.2.1.4 | KDHFCO_03380 | -
citrate hydroxymutase | Citrate ⇌ D-threo-Isocitric acid | cytosol | 4.2.1.3, 4.2.1.4 | KDHFCO_03380 | -
citrate hydroxymutase | Citrate ⇌ D-erythro-Isocitric acid | cytosol | 4.2.1.3, 4.2.1.4 | KDHFCO_03380 | -
(S)-malate hydro-lyase (fumarate-forming) | L-Malate ⇌ H2O + Fumarate | cytosol | 4.2.1.2 | - | -
fumarate reductase | Fumarate + Menaquinol 8 → Succinate + Menaquinone 8 | cytosol | 1.3.5.1 | KDHFCO_02040 | -
Succinate:CoA ligase (ADP-forming) | ATP + CoA + Succinate ⇌ Phosphate + ADP + Succinyl-CoA | cytosol | 6.2.1.5 | - | -
fumarate reductase complex (i.e. FRD, involved in anaerobic respiration, repressed in aerobic respiration) | Succinate + Ubiquinone-8 → Fumarate + Ubiquinol-8 | cytosol | 1.3.5.1 | - | -
fumarate reductase | Fumarate + 2-Demethylmenaquinol 8 → Succinate + 2-Demethylmenaquinone 8 | cytosol | 1.3.5.1 | KDHFCO_02040 | -
Succinic dehydrogenase | Succinate + Ubiquinone-6 → Fumarate + Ubiquinol-6 | cytosol | 1.3.5.1 | - | -
succinate dehydrogenase (menaquinol 7:0 proton) | Fumarate [cytosol] + mql7 [extracellular space] ⇌ Succinate [cytosol] + Menaquinone 7 [extracellular space] | several | 1.3.5.1 | KDHFCO_02040 | -
succinate dehydrogenase (methylmenaquinol 7: 0proton) | Fumarate [cytosol] + methymenaquinol 7 [extracellular space] → Succinate [cytosol] + methylmenaquinone 7 [extracellular space] | several | 1.3.5.1 | KDHFCO_02040 | -
Itaconate:CoA ligase (ADP-forming) | H+ + ATP + CoA + Itaconate ⇌ Phosphate + ADP + Itaconyl-CoA | cytosol | 6.2.1.5 | - | -

Subsystem: TCA cycle III (animals)